CG (cumbof/muODE): coenzyme A biosynthesis I (prokaryotic)
Organism: an organism or community that the file does not name
4 reactions and 2 genes.

- CTP + L-Cysteine + 4-phosphopantothenate => PPi + 2 H+ + CMP + (R)-4'-Phosphopantothenoyl-L-cysteine in the cytosol. (R)-4'-Phosphopantothenate:L-cysteine ligase (EC 6.3.2.5), encoded by CP102272_1_2306.
- H+ + (R)-4'-Phosphopantothenoyl-L-cysteine => CO2 + Phosphopantetheine in the cytosol. N-[(R)-4'-Phosphopantothenoyl]-L-cysteine carboxy-lyase (EC 4.1.1.36), encoded by CP102272_1_2306.
- ATP + Phosphopantetheine <=> PPi + Dephospho-CoA in the cytosol. ATP:pantetheine-4'-phosphate adenylyltransferase (EC 2.7.7.3), encoded by CP102272_1_2915.
- ATP + L-Cysteine + 4-phosphopantothenate => PPi + 2 H+ + AMP + (R)-4'-Phosphopantothenoyl-L-cysteine in the cytosol. (R)-4'-Phosphopantothenate:L-cysteine ligase (EC 6.3.2.5), encoded by CP102272_1_2306.

Genes: CP102272_1_2915, CP102272_1_2306